Exchange and demand reactions in an organism or community that the file does not name
Subsystem of CP045349 (sDiegoMart/coralme), a genome-scale metabolic model of an organism or community that the file does not name. It holds 243 reactions.

Boundary reactions, extracellular space, both ways: D-Glucose; H2O; H+; Phosphate; Ammonium; Fe3+; Potassium; Magnesium; Mn2+; Co2+; Zinc; CO2; Cu2+; O2; Fe2+; Sulfate; Sodium; Cadmium; Nickel; Nitrogen.

Boundary reactions, extracellular space, closed by default: 2-Phosphoglycolate; 3,4-Dihydroxybenzoate; 3 Hydroxyphenylacetic acid; 3-Methylbutanoic acid; 3-Oxoadipate; 4-Hydroxy-benzyl alcohol; 4-Hydroxybenzoate; Chloride; L-Arabinose; 4-Aminobutanoate; Acetoacetate; Acetaldehyde; N-Acetyl-D-glucosamine; Acetate; Choline; Cis-Aconitate; R Acetoin; Adenosine; Inosine; Adenine; Acetamide; 2-Oxoglutarate; L-Malate; D-Alanine; L-Glutamine; Allantoin; Cys-Gly; Maltose; Maltotriose; Ornithine; Beta-Alanine; Cellobiose; Methanol; Butanesulfonate; Butanesulfonate; Butyrate (n-C4:0); Benzoate; Calcium; 1,5-Diaminopentane; Choline sulfate; Citrate; Succinate; Formate; P-Cresol; L-Carnitine; Cu+; Cyanate; Deoxyadenosine; Decanoate (n-C10:0); Dodecanoate (n-C12:0); 2-Dehydro-3-deoxy-D-gluconate; D-Lactate; Dimethyl sulfide; Dimethyl sulfoxide; Deoxyribose; D-Serine; D-Galacturonate; Hexadecanoate (n-C16:0); Hexadecenoate (n-C16:1); Octadecanoate (n-C18:0); Octadecenoate (n-C18:1); Tetradecanoate (n-C14:0); Ethanolamine; Ethanesulfonate; Ethanol; H2; Fe(III)dicitrate; Ferric 2,3-dihydroxybenzoylserine; Enterochelin; Fe-enterobactin; D-Fructose; Fumarate; Sn-Glycero-3-phosphocholine; Sn-Glycero-3-phospho-1-inositol; Glycerophosphoserine; D-Galactose; D-Galactonate; D-Galactarate; D-Glucosamine; D-Glucarate; D-Glucuronate; Glycerol 3-phosphate; D-Glyceraldehyde; Glycine betaine; Glycerol 2-phosphate; Glycerol; Guanosine; Guanine; Hydrogen sulfide; Protoheme; Hexanesulfonate; L-Homoserine; Hypoxanthine; Hexanoate (n-C6:0); Taurine; Isocitrate; Indole; Myo-Inositol; Isethionic acid; Lactose; L-Cysteate; L-Lactate; Maltoheptaose; Maltohexaose; Maltopentaose; Maltotetraose; D-Mannose 1-phosphate; D-Mannose; Molybdate; Methanesulfonate; NMN; Nitrite; N Ribosylnicotinamide; Nitrate; Nitric oxide; Uridine; Oxaloacetate; Octanoate (n-C8:0); Orotate; Phenylacetic acid; Phthiocerol dimycocerosate A (Mtb); Propionate (n-C3:0); 1-Propanol; Phenylpropanoate; Phosphonate; L-Prolinylglycine; Putrescine; Pyruvate; Urate; Spermidine; Urea; D-Ribose; Salmochelin-S4-Fe-III; Salmochelin-S4; D-Sorbitol; Shikimate; Sulfite; Sulfoacetate; D-tartrate; Toluene; Trehalose; Thiosulfate; Tetradecenoate (n-C14:1); Vanillin; Vanillate; Xanthine; Xanthosine; D-Xylose; Deoxycytidine; Hg2+.

Boundary reactions, extracellular space, closed by default: Tungstate; Selenite; Selenate; (R)-Pantothenate; Cob(I)alamin; Thymidine; Nicotinate; 4-aminobenzoyl-glutamate.

Boundary reactions, extracellular space, leaves the system: L-Leucine; L-Alanine; Glycine; L-Serine; L-Threonine; L-Arginine; L-Lysine; L-Aspartate; L-Phenylalanine; L-Proline; Cytosine; L-Glutamate; Glycolate; L-Histidine; 4-Hydroxyphenylacetate; L-Isoleucine; L-Methionine; L-Tryptophan; L-Tyrosine; L-Valine; Uracil; L-Cysteine; Thiamin; 5'-Deoxyadenosine; 2-heptyl-3-hydroxy-4-quinolone; 4-Amino-4-deoxy-L-arabinose modified core oligosaccharide lipid A; Core oligosaccharide lipid A; 4-Amino-4-deoxy-L-arabinose modified core oligosaccharide lipid A (G. metallireducens, variant 1); Pseudomonas aeruginosa KDO2-lipidA; Phosphoethanolamine KDO(2)-lipid (A); Cold adapted KDO(2)-lipid (A); KDO(2)-lipid (A); Arsenate; Arsenite; Diphosphate; D-Malate; Deoxyinosine; Deoxyuridine; Cytidine; Deoxyguanosine; Oxalate; reduced pyocyanin; 5-methylphenazine-1-carboxylic acid betaine; reduced phenazine-1-carboxylic acid; Glyoxylate; D-Fructose 6-phosphate; D-Glucose 6-phosphate; D-Glucose 1-phosphate; 2-Oxobutanoate; L-Asparagine; Glycogen; D-Gluconate; DAMP; Malonate; D-Mannitol; Itaconate; N-Acetyl-L-glutamate; Salicylate; (R)-3-Hydroxybutanoate; trans-4-Hydroxy-L-proline; Citraconate; L-alanylglycine; gly-pro-L; gly-glu-L; Sucrose.